One subsystem of model_aferrooxidans_v4_clone (jcapels/boimmg), a genome-scale metabolic model of an organism or community that the file does not name: 4 reactions and 4 genes.

reaction | equation | compartment | EC | gene rule | PMID
ATP + L-Glutamate + Ammonia => ADP + Orthophosphate + L-Glutamine | L-Glutamate + Ammonia + ATP => ADP + Orthophosphate + L-Glutamine | inside | 6.3.1.2 | AFER_RS01260 or AFER_RS01255 | -
Carbamate <=> Ammonia + CO2 | Carbamate <=> Ammonia + CO2 | inside | 4.2.1.104, 3.5.1.110 | - | -
HCO3- + H+ <=> CO2 + H2O | H+ + HCO3- <=> H2O + CO2 | inside | 4.2.1.1 | AFER_RS00625 | -
L-Glutamate + NAD+ + H2O <=> 2-Oxoglutarate + Ammonia + NADH + H+ | H2O + L-Glutamate + NAD+ <=> H+ + Ammonia + NADH + 2-Oxoglutarate | inside | 1.4.1.2, 1.4.1.3 | AFER_RS10715 | -

Subsystem: Nitrogen metabolism